Arginine and proline metabolism - Candidate division SR1 bacterium RAAC1_SR1_1
KEGG pathway srb00330
Organism: Candidate division SR1 bacterium RAAC1_SR1_1 (Prokaryotes > Bacteria > Bacteria incertae sedis > unclassified Absconditabacteria)
Projected from a reference pathway through KEGG orthologs, so not all of it need apply to this organism.
Only part of this genome's gene assignments is listed here.
Class: Metabolism > Amino acid metabolism

Reactions
* L-erythro-4-Hydroxyglutamate => (4R)-4-Hydroxy-2-oxoglutarate. L-erythro-4-Hydroxyglutamate + 2-Oxoglutarate <=> (4R)-4-Hydroxy-2-oxoglutarate + L-Glutamate (R05052, EC 2.6.1.1). Catalysed by aspartate aminotransferase: P148_SR1C001G0551.
